One subsystem of EMBL GEMs Neisseria mucosa C102, a genome-scale metabolic model of Neisseria mucosa C102: 13 reactions and 17 genes.
The model file names no subsystems; reactions are grouped by the subsystem or pathway that their identifiers have in BiGG, VMH, KEGG or MetaCyc, so a group may be only a fragment of its pathway.

1. D-lactate dehydrogenase
   D-Lactate + Ubiquinone-8 -> Pyruvate + Ubiquinol-8  (cytosol)
   Genes: WP_003746959.1

2. L-Lactate dehydrogenase (ubiquinone), EC 1.1.2.3
   L-Lactate + Ubiquinone-8 -> Pyruvate + Ubiquinol-8  (cytosol)
   Genes: WP_003746480.1 or (WP_003746828.1 and WP_003746829.1 and WP_003746831.1)

3. L-Lactate dehydrogenase (menaquinone), EC 1.1.2.3
   L-Lactate + Menaquinone 8 -> Menaquinol 8 + Pyruvate  (cytosol)
   Genes: WP_003746480.1 or (WP_003746828.1 and WP_003746829.1 and WP_003746831.1)

4. NADH dehydrogenase (menaquinone-8 & 0 protons)
   H+ + Menaquinone 8 + NADH -> Menaquinol 8 + NAD+  (cytosol)
   Genes: WP_003749167.1

5. NADPH Quinone Reductase (Ubiquinone-8)
   H+ + NADPH + Ubiquinone-8 -> NADP+ + Ubiquinol-8  (cytosol)
   Genes: WP_003746777.1

6. NADPH Quinone Reductase (Menaquinone-8)
   H+ + Menaquinone 8 + NADPH -> Menaquinol 8 + NADP+  (cytosol)
   Genes: WP_003746777.1 or WP_003749167.1

7. NADPH Quinone Reductase (2-Demethylmenaquinone-8)
   2-Demethylmenaquinone 8 + H+ + NADPH -> 2-Demethylmenaquinol 8 + NADP+  (cytosol)
   Genes: WP_003746777.1

8. QRr
   H+ + NADPH + Ubiquinone -> NADP+ + Ubiquinol  (cytosol)
   Genes: WP_003746671.1

9. Succinate dehyrdogenase
   FADH2 + Ubiquinone-8 -> FAD + Ubiquinol-8  (cytosol)
   Genes: WP_003678833.1 and WP_003745590.1 and WP_003745591.1 and WP_003745594.1

10. Succinate dehydrogenase (irreversible)
   Ubiquinone-8 + Succinate -> Fumarate + Ubiquinol-8  (cytosol)
   Genes: WP_003678833.1 and WP_003745590.1 and WP_003745591.1 and WP_003745594.1

11. Thioredoxin reductase (NADPH), EC 1.8.1.9
   H+ + NADPH + Oxidized thioredoxin -> NADP+ + Reduced thioredoxin  (cytosol)
   Genes: WP_003746139.1 or (WP_003681479.1 and WP_003746139.1)

12. CYO1b
   0.5 O2 + 2 Ferrocytochrome c C42H53FeN8O6S2 -> H2O + 2 Ferricytochrome c  (cytosol)

13. CYO1 KT
   2 H+ [cytosol] + Ubiquinol-8 [cytosol] + 2 Ferricytochrome c [cytosol] -> Ubiquinone-8 [cytosol] + 2 H+ [periplasm] + 2 Ferrocytochrome c C42H53FeN8O6S2 [cytosol]
   Genes: WP_003681866.1 and WP_003748255.1 and WP_036493947.1

Subsystem: Oxidative Phosphorylation